Transport in an organism or community that the file does not name (part 84 of 111)
Subsystem of modelKMX_COL (edkerk/pcSecYeastSpecies), a genome-scale metabolic model of an organism or community that the file does not name. It holds 21465 reactions and 269 genes.
The model file names no subsystems; reactions are grouped by the subsystem or pathway that their identifiers have in BiGG, VMH, KEGG or MetaCyc, so a group may be only a fragment of its pathway.

15127. symport: D-glucitol, H+ [e]<=>[c] (r_1336_2_rvs)
   H+ [cytoplasm] + D-glucitol [cytoplasm] => H+ [extracellular] + D-glucitol [extracellular]
   Genes: KLMA_10546

15128. antiport: D-glucitol vs H+ [e]<=>[c] (r_1435_18_rvs)
   H+ [cytoplasm] + D-glucitol [extracellular] => D-glucitol [cytoplasm] + H+ [extracellular]
   Genes: KLMA_20544

15129. symport: D-glucitol, H+ [e]<=>[c] (r_1336_3_rvs)
   H+ [cytoplasm] + D-glucitol [cytoplasm] => H+ [extracellular] + D-glucitol [extracellular]
   Genes: KLMA_10547

15130. antiport: D-glucitol vs H+ [e]<=>[c] (r_1435_19_rvs)
   H+ [cytoplasm] + D-glucitol [extracellular] => D-glucitol [cytoplasm] + H+ [extracellular]
   Genes: KLMA_20151

15131. symport: D-glucitol, H+ [e]<=>[c] (r_1336_4_rvs)
   H+ [cytoplasm] + D-glucitol [cytoplasm] => H+ [extracellular] + D-glucitol [extracellular]
   Genes: KLMA_50032

15132. antiport: D-glucitol vs H+ [e]<=>[c] (r_1435_1_rvs)
   H+ [cytoplasm] + D-glucitol [extracellular] => D-glucitol [cytoplasm] + H+ [extracellular]
   Genes: KLMA_80174

15133. symport: D-glucitol, H+ [e]<=>[c] (r_1336_5_rvs)
   H+ [cytoplasm] + D-glucitol [cytoplasm] => H+ [extracellular] + D-glucitol [extracellular]
   Genes: KLMA_80389

15134. antiport: D-glucitol vs H+ [e]<=>[c] (r_1435_20_rvs)
   H+ [cytoplasm] + D-glucitol [extracellular] => D-glucitol [cytoplasm] + H+ [extracellular]
   Genes: KLMA_40084

15135. symport: D-glucitol, H+ [e]<=>[c] (r_1336_6_rvs)
   H+ [cytoplasm] + D-glucitol [cytoplasm] => H+ [extracellular] + D-glucitol [extracellular]
   Genes: KLMA_70003

15136. antiport: D-glucitol vs H+ [e]<=>[c] (r_1435_21_rvs)
   H+ [cytoplasm] + D-glucitol [extracellular] => D-glucitol [cytoplasm] + H+ [extracellular]
   Genes: KLMA_50139

15137. symport: D-glucitol, H+ [e]<=>[c] (r_1336_7_rvs)
   H+ [cytoplasm] + D-glucitol [cytoplasm] => H+ [extracellular] + D-glucitol [extracellular]
   Genes: KLMA_80273

15138. antiport: D-glucitol vs H+ [e]<=>[c] (r_1435_2_rvs)
   H+ [cytoplasm] + D-glucitol [extracellular] => D-glucitol [cytoplasm] + H+ [extracellular]
   Genes: KLMA_10519

15139. symport: D-glucitol, H+ [e]<=>[c] (r_1336_8_rvs)
   H+ [cytoplasm] + D-glucitol [cytoplasm] => H+ [extracellular] + D-glucitol [extracellular]
   Genes: KLMA_50360

15140. antiport: D-glucitol vs H+ [e]<=>[c] (r_1435_3_rvs)
   H+ [cytoplasm] + D-glucitol [extracellular] => D-glucitol [cytoplasm] + H+ [extracellular]
   Genes: KLMA_10008

15141. symport: D-glucitol, H+ [e]<=>[c] (r_1336_9_rvs)
   H+ [cytoplasm] + D-glucitol [cytoplasm] => H+ [extracellular] + D-glucitol [extracellular]
   Genes: KLMA_50361

15142. antiport: D-glucitol vs H+ [e]<=>[c] (r_1435_4_rvs)
   H+ [cytoplasm] + D-glucitol [extracellular] => D-glucitol [cytoplasm] + H+ [extracellular]
   Genes: KLMA_10010

15143. antiport: D-glucitol vs H+ [e]<=>[c] (r_1435_10_fwd)
   D-glucitol [cytoplasm] + H+ [extracellular] => H+ [cytoplasm] + D-glucitol [extracellular]
   Genes: KLMA_30001

15144. antiport: D-glucitol vs H+ [e]<=>[c] (r_1435_5_rvs)
   H+ [cytoplasm] + D-glucitol [extracellular] => D-glucitol [cytoplasm] + H+ [extracellular]
   Genes: KLMA_40087

15145. antiport: D-glucitol vs H+ [e]<=>[c] (r_1435_11_fwd)
   D-glucitol [cytoplasm] + H+ [extracellular] => H+ [cytoplasm] + D-glucitol [extracellular]
   Genes: KLMA_50001

15146. antiport: D-glucitol vs H+ [e]<=>[c] (r_1435_6_rvs)
   H+ [cytoplasm] + D-glucitol [extracellular] => D-glucitol [cytoplasm] + H+ [extracellular]
   Genes: KLMA_10789

15147. antiport: D-glucitol vs H+ [e]<=>[c] (r_1435_12_fwd)
   D-glucitol [cytoplasm] + H+ [extracellular] => H+ [cytoplasm] + D-glucitol [extracellular]
   Genes: KLMA_50327

15148. antiport: D-glucitol vs H+ [e]<=>[c] (r_1435_7_rvs)
   H+ [cytoplasm] + D-glucitol [extracellular] => D-glucitol [cytoplasm] + H+ [extracellular]
   Genes: KLMA_40627

15149. antiport: D-glucitol vs H+ [e]<=>[c] (r_1435_13_fwd)
   D-glucitol [cytoplasm] + H+ [extracellular] => H+ [cytoplasm] + D-glucitol [extracellular]
   Genes: KLMA_60558

15150. antiport: D-glucitol vs H+ [e]<=>[c] (r_1435_8_rvs)
   H+ [cytoplasm] + D-glucitol [extracellular] => D-glucitol [cytoplasm] + H+ [extracellular]
   Genes: KLMA_80071

15151. antiport: D-glucitol vs H+ [e]<=>[c] (r_1435_14_fwd)
   D-glucitol [cytoplasm] + H+ [extracellular] => H+ [cytoplasm] + D-glucitol [extracellular]
   Genes: KLMA_70001

15152. antiport: D-glucitol vs H+ [e]<=>[c] (r_1435_9_rvs)
   H+ [cytoplasm] + D-glucitol [extracellular] => D-glucitol [cytoplasm] + H+ [extracellular]
   Genes: KLMA_10009

15153. antiport: D-glucitol vs H+ [e]<=>[c] (r_1435_15_fwd)
   D-glucitol [cytoplasm] + H+ [extracellular] => H+ [cytoplasm] + D-glucitol [extracellular]
   Genes: KLMA_50233

15154. antiport: D-glucitol vs H+ [e]<=>[c] (r_1435_16_fwd)
   D-glucitol [cytoplasm] + H+ [extracellular] => H+ [cytoplasm] + D-glucitol [extracellular]
   Genes: KLMA_30276

15155. antiport: D-glucitol vs H+ [e]<=>[c] (r_1435_17_fwd)
   D-glucitol [cytoplasm] + H+ [extracellular] => H+ [cytoplasm] + D-glucitol [extracellular]
   Genes: KLMA_40096

15156. antiport: D-glucitol vs H+ [e]<=>[c] (r_1435_18_fwd)
   D-glucitol [cytoplasm] + H+ [extracellular] => H+ [cytoplasm] + D-glucitol [extracellular]
   Genes: KLMA_20544

15157. antiport: D-glucitol vs H+ [e]<=>[c] (r_1435_19_fwd)
   D-glucitol [cytoplasm] + H+ [extracellular] => H+ [cytoplasm] + D-glucitol [extracellular]
   Genes: KLMA_20151

15158. antiport: D-glucitol vs H+ [e]<=>[c] (r_1435_1_fwd)
   D-glucitol [cytoplasm] + H+ [extracellular] => H+ [cytoplasm] + D-glucitol [extracellular]
   Genes: KLMA_80174

15159. antiport: D-glucitol vs H+ [e]<=>[c] (r_1435_20_fwd)
   D-glucitol [cytoplasm] + H+ [extracellular] => H+ [cytoplasm] + D-glucitol [extracellular]
   Genes: KLMA_40084

15160. antiport: D-glucitol vs H+ [e]<=>[c] (r_1435_21_fwd)
   D-glucitol [cytoplasm] + H+ [extracellular] => H+ [cytoplasm] + D-glucitol [extracellular]
   Genes: KLMA_50139

15161. antiport: D-glucitol vs H+ [e]<=>[c] (r_1435_2_fwd)
   D-glucitol [cytoplasm] + H+ [extracellular] => H+ [cytoplasm] + D-glucitol [extracellular]
   Genes: KLMA_10519

15162. antiport: D-glucitol vs H+ [e]<=>[c] (r_1435_3_fwd)
   D-glucitol [cytoplasm] + H+ [extracellular] => H+ [cytoplasm] + D-glucitol [extracellular]
   Genes: KLMA_10008

15163. antiport: D-glucitol vs H+ [e]<=>[c] (r_1435_4_fwd)
   D-glucitol [cytoplasm] + H+ [extracellular] => H+ [cytoplasm] + D-glucitol [extracellular]
   Genes: KLMA_10010

15164. antiport: D-glucitol vs H+ [e]<=>[c] (r_1435_5_fwd)
   D-glucitol [cytoplasm] + H+ [extracellular] => H+ [cytoplasm] + D-glucitol [extracellular]
   Genes: KLMA_40087

15165. antiport: D-glucitol vs H+ [e]<=>[c] (r_1435_6_fwd)
   D-glucitol [cytoplasm] + H+ [extracellular] => H+ [cytoplasm] + D-glucitol [extracellular]
   Genes: KLMA_10789

15166. antiport: D-glucitol vs H+ [e]<=>[c] (r_1435_7_fwd)
   D-glucitol [cytoplasm] + H+ [extracellular] => H+ [cytoplasm] + D-glucitol [extracellular]
   Genes: KLMA_40627

15167. antiport: D-glucitol vs H+ [e]<=>[c] (r_1435_8_fwd)
   D-glucitol [cytoplasm] + H+ [extracellular] => H+ [cytoplasm] + D-glucitol [extracellular]
   Genes: KLMA_80071

15168. antiport: D-glucitol vs H+ [e]<=>[c] (r_1435_9_fwd)
   D-glucitol [cytoplasm] + H+ [extracellular] => H+ [cytoplasm] + D-glucitol [extracellular]
   Genes: KLMA_10009

15169. active diffusion: D-mannitol [c]=>[e] (r_1225_1)
   ATP [cytoplasm] + H2O [cytoplasm] + D-mannitol [cytoplasm] => H+ [cytoplasm] + ADP [cytoplasm] + phosphate [cytoplasm] + D-mannitol [extracellular]
   Genes: KLMA_80322

15170. active diffusion: D-mannitol [e]<=>[c] (r_1226_1)
   ATP [cytoplasm] + H2O [cytoplasm] + D-mannitol [extracellular] => H+ [cytoplasm] + ADP [cytoplasm] + phosphate [cytoplasm] + D-mannitol [cytoplasm]
   Genes: KLMA_10655

15171. active diffusion: D-mannitol [c]=>[e] (r_1225_10)
   ATP [cytoplasm] + H2O [cytoplasm] + D-mannitol [cytoplasm] => H+ [cytoplasm] + ADP [cytoplasm] + phosphate [cytoplasm] + D-mannitol [extracellular]
   Genes: KLMA_20424

15172. active diffusion: D-mannitol [e]<=>[c] (r_1226_2)
   ATP [cytoplasm] + H2O [cytoplasm] + D-mannitol [extracellular] => H+ [cytoplasm] + ADP [cytoplasm] + phosphate [cytoplasm] + D-mannitol [cytoplasm]
   Genes: KLMA_40244

15173. active diffusion: D-mannitol [c]=>[e] (r_1225_11)
   ATP [cytoplasm] + H2O [cytoplasm] + D-mannitol [cytoplasm] => H+ [cytoplasm] + ADP [cytoplasm] + phosphate [cytoplasm] + D-mannitol [extracellular]
   Genes: KLMA_10811

15174. active diffusion: D-mannitol [e]<=>[c] (r_1226_3)
   ATP [cytoplasm] + H2O [cytoplasm] + D-mannitol [extracellular] => H+ [cytoplasm] + ADP [cytoplasm] + phosphate [cytoplasm] + D-mannitol [cytoplasm]
   Genes: KLMA_40245

15175. active diffusion: D-mannitol [c]=>[e] (r_1225_12)
   ATP [cytoplasm] + H2O [cytoplasm] + D-mannitol [cytoplasm] => H+ [cytoplasm] + ADP [cytoplasm] + phosphate [cytoplasm] + D-mannitol [extracellular]
   Genes: KLMA_20093

15176. active diffusion: D-mannitol [e]<=>[c] (r_1226_4)
   ATP [cytoplasm] + H2O [cytoplasm] + D-mannitol [extracellular] => H+ [cytoplasm] + ADP [cytoplasm] + phosphate [cytoplasm] + D-mannitol [cytoplasm]
   Genes: KLMA_10653

15177. active diffusion: D-mannitol [c]=>[e] (r_1225_13)
   ATP [cytoplasm] + H2O [cytoplasm] + D-mannitol [cytoplasm] => H+ [cytoplasm] + ADP [cytoplasm] + phosphate [cytoplasm] + D-mannitol [extracellular]
   Genes: KLMA_50087

15178. symport: D-mannitol, H+ [e]<=>[c] (r_1338_10_fwd)
   H+ [extracellular] + D-mannitol [extracellular] => H+ [cytoplasm] + D-mannitol [cytoplasm]
   Genes: KLMA_50362

15179. active diffusion: D-mannitol [c]=>[e] (r_1225_14)
   ATP [cytoplasm] + H2O [cytoplasm] + D-mannitol [cytoplasm] => H+ [cytoplasm] + ADP [cytoplasm] + phosphate [cytoplasm] + D-mannitol [extracellular]
   Genes: KLMA_10353

15180. symport: D-mannitol, H+ [e]<=>[c] (r_1338_11_fwd)
   H+ [extracellular] + D-mannitol [extracellular] => H+ [cytoplasm] + D-mannitol [cytoplasm]
   Genes: KLMA_20402

15181. active diffusion: D-mannitol [c]=>[e] (r_1225_15)
   ATP [cytoplasm] + H2O [cytoplasm] + D-mannitol [cytoplasm] => H+ [cytoplasm] + ADP [cytoplasm] + phosphate [cytoplasm] + D-mannitol [extracellular]
   Genes: KLMA_60294

15182. symport: D-mannitol, H+ [e]<=>[c] (r_1338_12_fwd)
   H+ [extracellular] + D-mannitol [extracellular] => H+ [cytoplasm] + D-mannitol [cytoplasm]
   Genes: KLMA_20580

15183. active diffusion: D-mannitol [c]=>[e] (r_1225_16)
   ATP [cytoplasm] + H2O [cytoplasm] + D-mannitol [cytoplasm] => H+ [cytoplasm] + ADP [cytoplasm] + phosphate [cytoplasm] + D-mannitol [extracellular]
   Genes: KLMA_50195

15184. symport: D-mannitol, H+ [e]<=>[c] (r_1338_13_fwd)
   H+ [extracellular] + D-mannitol [extracellular] => H+ [cytoplasm] + D-mannitol [cytoplasm]
   Genes: KLMA_70050

15185. active diffusion: D-mannitol [c]=>[e] (r_1225_17)
   ATP [cytoplasm] + H2O [cytoplasm] + D-mannitol [cytoplasm] => H+ [cytoplasm] + ADP [cytoplasm] + phosphate [cytoplasm] + D-mannitol [extracellular]
   Genes: KLMA_20731

15186. symport: D-mannitol, H+ [e]<=>[c] (r_1338_14_fwd)
   H+ [extracellular] + D-mannitol [extracellular] => H+ [cytoplasm] + D-mannitol [cytoplasm]
   Genes: KLMA_20830

15187. active diffusion: D-mannitol [c]=>[e] (r_1225_18)
   ATP [cytoplasm] + H2O [cytoplasm] + D-mannitol [cytoplasm] => H+ [cytoplasm] + ADP [cytoplasm] + phosphate [cytoplasm] + D-mannitol [extracellular]
   Genes: KLMA_70202

15188. symport: D-mannitol, H+ [e]<=>[c] (r_1338_15_fwd)
   H+ [extracellular] + D-mannitol [extracellular] => H+ [cytoplasm] + D-mannitol [cytoplasm]
   Genes: KLMA_30010

15189. active diffusion: D-mannitol [c]=>[e] (r_1225_19)
   ATP [cytoplasm] + H2O [cytoplasm] + D-mannitol [cytoplasm] => H+ [cytoplasm] + ADP [cytoplasm] + phosphate [cytoplasm] + D-mannitol [extracellular]
   Genes: KLMA_40309

15190. symport: D-mannitol, H+ [e]<=>[c] (r_1338_16_fwd)
   H+ [extracellular] + D-mannitol [extracellular] => H+ [cytoplasm] + D-mannitol [cytoplasm]
   Genes: KLMA_30728

15191. active diffusion: D-mannitol [c]=>[e] (r_1225_2)
   ATP [cytoplasm] + H2O [cytoplasm] + D-mannitol [cytoplasm] => H+ [cytoplasm] + ADP [cytoplasm] + phosphate [cytoplasm] + D-mannitol [extracellular]
   Genes: KLMA_30456

15192. symport: D-mannitol, H+ [e]<=>[c] (r_1338_17_fwd)
   H+ [extracellular] + D-mannitol [extracellular] => H+ [cytoplasm] + D-mannitol [cytoplasm]
   Genes: KLMA_80005

15193. active diffusion: D-mannitol [c]=>[e] (r_1225_20)
   ATP [cytoplasm] + H2O [cytoplasm] + D-mannitol [cytoplasm] => H+ [cytoplasm] + ADP [cytoplasm] + phosphate [cytoplasm] + D-mannitol [extracellular]
   Genes: KLMA_40459

15194. symport: D-mannitol, H+ [e]<=>[c] (r_1338_18_fwd)
   H+ [extracellular] + D-mannitol [extracellular] => H+ [cytoplasm] + D-mannitol [cytoplasm]
   Genes: KLMA_20638

15195. active diffusion: D-mannitol [c]=>[e] (r_1225_3)
   ATP [cytoplasm] + H2O [cytoplasm] + D-mannitol [cytoplasm] => H+ [cytoplasm] + ADP [cytoplasm] + phosphate [cytoplasm] + D-mannitol [extracellular]
   Genes: KLMA_40511

15196. symport: D-mannitol, H+ [e]<=>[c] (r_1338_19_fwd)
   H+ [extracellular] + D-mannitol [extracellular] => H+ [cytoplasm] + D-mannitol [cytoplasm]
   Genes: KLMA_50363

15197. active diffusion: D-mannitol [c]=>[e] (r_1225_4)
   ATP [cytoplasm] + H2O [cytoplasm] + D-mannitol [cytoplasm] => H+ [cytoplasm] + ADP [cytoplasm] + phosphate [cytoplasm] + D-mannitol [extracellular]
   Genes: KLMA_60198

15198. symport: D-mannitol, H+ [e]<=>[c] (r_1338_1_fwd)
   H+ [extracellular] + D-mannitol [extracellular] => H+ [cytoplasm] + D-mannitol [cytoplasm]
   Genes: KLMA_10545

15199. active diffusion: D-mannitol [c]=>[e] (r_1225_5)
   ATP [cytoplasm] + H2O [cytoplasm] + D-mannitol [cytoplasm] => H+ [cytoplasm] + ADP [cytoplasm] + phosphate [cytoplasm] + D-mannitol [extracellular]
   Genes: KLMA_70295

15200. symport: D-mannitol, H+ [e]<=>[c] (r_1338_20_fwd)
   H+ [extracellular] + D-mannitol [extracellular] => H+ [cytoplasm] + D-mannitol [cytoplasm]
   Genes: KLMA_50364

15201. active diffusion: D-mannitol [c]=>[e] (r_1225_6)
   ATP [cytoplasm] + H2O [cytoplasm] + D-mannitol [cytoplasm] => H+ [cytoplasm] + ADP [cytoplasm] + phosphate [cytoplasm] + D-mannitol [extracellular]
   Genes: KLMA_20626

15202. symport: D-mannitol, H+ [e]<=>[c] (r_1338_21_fwd)
   H+ [extracellular] + D-mannitol [extracellular] => H+ [cytoplasm] + D-mannitol [cytoplasm]
   Genes: KLMA_60507

15203. active diffusion: D-mannitol [c]=>[e] (r_1225_7)
   ATP [cytoplasm] + H2O [cytoplasm] + D-mannitol [cytoplasm] => H+ [cytoplasm] + ADP [cytoplasm] + phosphate [cytoplasm] + D-mannitol [extracellular]
   Genes: KLMA_20193

15204. symport: D-mannitol, H+ [e]<=>[c] (r_1338_22_fwd)
   H+ [extracellular] + D-mannitol [extracellular] => H+ [cytoplasm] + D-mannitol [cytoplasm]
   Genes: KLMA_30607

15205. active diffusion: D-mannitol [c]=>[e] (r_1225_8)
   ATP [cytoplasm] + H2O [cytoplasm] + D-mannitol [cytoplasm] => H+ [cytoplasm] + ADP [cytoplasm] + phosphate [cytoplasm] + D-mannitol [extracellular]
   Genes: KLMA_80337

15206. symport: D-mannitol, H+ [e]<=>[c] (r_1338_23_fwd)
   H+ [extracellular] + D-mannitol [extracellular] => H+ [cytoplasm] + D-mannitol [cytoplasm]
   Genes: KLMA_60180

15207. active diffusion: D-mannitol [c]=>[e] (r_1225_9)
   ATP [cytoplasm] + H2O [cytoplasm] + D-mannitol [cytoplasm] => H+ [cytoplasm] + ADP [cytoplasm] + phosphate [cytoplasm] + D-mannitol [extracellular]
   Genes: KLMA_50550

15208. symport: D-mannitol, H+ [e]<=>[c] (r_1338_24_fwd)
   H+ [extracellular] + D-mannitol [extracellular] => H+ [cytoplasm] + D-mannitol [cytoplasm]
   Genes: KLMA_70145

15209. symport: D-mannitol, H+ [e]<=>[c] (r_1338_10_rvs)
   H+ [cytoplasm] + D-mannitol [cytoplasm] => H+ [extracellular] + D-mannitol [extracellular]
   Genes: KLMA_50362

15210. symport: D-mannitol, H+ [e]<=>[c] (r_1338_25_fwd)
   H+ [extracellular] + D-mannitol [extracellular] => H+ [cytoplasm] + D-mannitol [cytoplasm]
   Genes: KLMA_80101

15211. symport: D-mannitol, H+ [e]<=>[c] (r_1338_11_rvs)
   H+ [cytoplasm] + D-mannitol [cytoplasm] => H+ [extracellular] + D-mannitol [extracellular]
   Genes: KLMA_20402

15212. symport: D-mannitol, H+ [e]<=>[c] (r_1338_2_fwd)
   H+ [extracellular] + D-mannitol [extracellular] => H+ [cytoplasm] + D-mannitol [cytoplasm]
   Genes: KLMA_10546

15213. symport: D-mannitol, H+ [e]<=>[c] (r_1338_12_rvs)
   H+ [cytoplasm] + D-mannitol [cytoplasm] => H+ [extracellular] + D-mannitol [extracellular]
   Genes: KLMA_20580

15214. symport: D-mannitol, H+ [e]<=>[c] (r_1338_3_fwd)
   H+ [extracellular] + D-mannitol [extracellular] => H+ [cytoplasm] + D-mannitol [cytoplasm]
   Genes: KLMA_10547

15215. symport: D-mannitol, H+ [e]<=>[c] (r_1338_13_rvs)
   H+ [cytoplasm] + D-mannitol [cytoplasm] => H+ [extracellular] + D-mannitol [extracellular]
   Genes: KLMA_70050

15216. symport: D-mannitol, H+ [e]<=>[c] (r_1338_4_fwd)
   H+ [extracellular] + D-mannitol [extracellular] => H+ [cytoplasm] + D-mannitol [cytoplasm]
   Genes: KLMA_50032

15217. symport: D-mannitol, H+ [e]<=>[c] (r_1338_14_rvs)
   H+ [cytoplasm] + D-mannitol [cytoplasm] => H+ [extracellular] + D-mannitol [extracellular]
   Genes: KLMA_20830

15218. symport: D-mannitol, H+ [e]<=>[c] (r_1338_5_fwd)
   H+ [extracellular] + D-mannitol [extracellular] => H+ [cytoplasm] + D-mannitol [cytoplasm]
   Genes: KLMA_80389

15219. symport: D-mannitol, H+ [e]<=>[c] (r_1338_15_rvs)
   H+ [cytoplasm] + D-mannitol [cytoplasm] => H+ [extracellular] + D-mannitol [extracellular]
   Genes: KLMA_30010

15220. symport: D-mannitol, H+ [e]<=>[c] (r_1338_6_fwd)
   H+ [extracellular] + D-mannitol [extracellular] => H+ [cytoplasm] + D-mannitol [cytoplasm]
   Genes: KLMA_70003

15221. symport: D-mannitol, H+ [e]<=>[c] (r_1338_16_rvs)
   H+ [cytoplasm] + D-mannitol [cytoplasm] => H+ [extracellular] + D-mannitol [extracellular]
   Genes: KLMA_30728

15222. symport: D-mannitol, H+ [e]<=>[c] (r_1338_7_fwd)
   H+ [extracellular] + D-mannitol [extracellular] => H+ [cytoplasm] + D-mannitol [cytoplasm]
   Genes: KLMA_80273

15223. symport: D-mannitol, H+ [e]<=>[c] (r_1338_17_rvs)
   H+ [cytoplasm] + D-mannitol [cytoplasm] => H+ [extracellular] + D-mannitol [extracellular]
   Genes: KLMA_80005

15224. symport: D-mannitol, H+ [e]<=>[c] (r_1338_8_fwd)
   H+ [extracellular] + D-mannitol [extracellular] => H+ [cytoplasm] + D-mannitol [cytoplasm]
   Genes: KLMA_50360

15225. symport: D-mannitol, H+ [e]<=>[c] (r_1338_18_rvs)
   H+ [cytoplasm] + D-mannitol [cytoplasm] => H+ [extracellular] + D-mannitol [extracellular]
   Genes: KLMA_20638

15226. symport: D-mannitol, H+ [e]<=>[c] (r_1338_9_fwd)
   H+ [extracellular] + D-mannitol [extracellular] => H+ [cytoplasm] + D-mannitol [cytoplasm]
   Genes: KLMA_50361

15227. symport: D-mannitol, H+ [e]<=>[c] (r_1338_19_rvs)
   H+ [cytoplasm] + D-mannitol [cytoplasm] => H+ [extracellular] + D-mannitol [extracellular]
   Genes: KLMA_50363

15228. antiport: D-mannitol vs H+ [e]<=>[c] (r_1436_10_rvs)
   H+ [cytoplasm] + D-mannitol [extracellular] => D-mannitol [cytoplasm] + H+ [extracellular]
   Genes: KLMA_30001

15229. symport: D-mannitol, H+ [e]<=>[c] (r_1338_1_rvs)
   H+ [cytoplasm] + D-mannitol [cytoplasm] => H+ [extracellular] + D-mannitol [extracellular]
   Genes: KLMA_10545

15230. antiport: D-mannitol vs H+ [e]<=>[c] (r_1436_11_rvs)
   H+ [cytoplasm] + D-mannitol [extracellular] => D-mannitol [cytoplasm] + H+ [extracellular]
   Genes: KLMA_50001

15231. symport: D-mannitol, H+ [e]<=>[c] (r_1338_20_rvs)
   H+ [cytoplasm] + D-mannitol [cytoplasm] => H+ [extracellular] + D-mannitol [extracellular]
   Genes: KLMA_50364

15232. antiport: D-mannitol vs H+ [e]<=>[c] (r_1436_12_rvs)
   H+ [cytoplasm] + D-mannitol [extracellular] => D-mannitol [cytoplasm] + H+ [extracellular]
   Genes: KLMA_50327

15233. symport: D-mannitol, H+ [e]<=>[c] (r_1338_21_rvs)
   H+ [cytoplasm] + D-mannitol [cytoplasm] => H+ [extracellular] + D-mannitol [extracellular]
   Genes: KLMA_60507

15234. antiport: D-mannitol vs H+ [e]<=>[c] (r_1436_13_rvs)
   H+ [cytoplasm] + D-mannitol [extracellular] => D-mannitol [cytoplasm] + H+ [extracellular]
   Genes: KLMA_60558

15235. symport: D-mannitol, H+ [e]<=>[c] (r_1338_22_rvs)
   H+ [cytoplasm] + D-mannitol [cytoplasm] => H+ [extracellular] + D-mannitol [extracellular]
   Genes: KLMA_30607

15236. antiport: D-mannitol vs H+ [e]<=>[c] (r_1436_14_rvs)
   H+ [cytoplasm] + D-mannitol [extracellular] => D-mannitol [cytoplasm] + H+ [extracellular]
   Genes: KLMA_70001

15237. symport: D-mannitol, H+ [e]<=>[c] (r_1338_23_rvs)
   H+ [cytoplasm] + D-mannitol [cytoplasm] => H+ [extracellular] + D-mannitol [extracellular]
   Genes: KLMA_60180

15238. antiport: D-mannitol vs H+ [e]<=>[c] (r_1436_15_rvs)
   H+ [cytoplasm] + D-mannitol [extracellular] => D-mannitol [cytoplasm] + H+ [extracellular]
   Genes: KLMA_50233

15239. symport: D-mannitol, H+ [e]<=>[c] (r_1338_24_rvs)
   H+ [cytoplasm] + D-mannitol [cytoplasm] => H+ [extracellular] + D-mannitol [extracellular]
   Genes: KLMA_70145

15240. antiport: D-mannitol vs H+ [e]<=>[c] (r_1436_16_rvs)
   H+ [cytoplasm] + D-mannitol [extracellular] => D-mannitol [cytoplasm] + H+ [extracellular]
   Genes: KLMA_30276

15241. symport: D-mannitol, H+ [e]<=>[c] (r_1338_25_rvs)
   H+ [cytoplasm] + D-mannitol [cytoplasm] => H+ [extracellular] + D-mannitol [extracellular]
   Genes: KLMA_80101

15242. antiport: D-mannitol vs H+ [e]<=>[c] (r_1436_17_rvs)
   H+ [cytoplasm] + D-mannitol [extracellular] => D-mannitol [cytoplasm] + H+ [extracellular]
   Genes: KLMA_40096

15243. symport: D-mannitol, H+ [e]<=>[c] (r_1338_2_rvs)
   H+ [cytoplasm] + D-mannitol [cytoplasm] => H+ [extracellular] + D-mannitol [extracellular]
   Genes: KLMA_10546

15244. antiport: D-mannitol vs H+ [e]<=>[c] (r_1436_18_rvs)
   H+ [cytoplasm] + D-mannitol [extracellular] => D-mannitol [cytoplasm] + H+ [extracellular]
   Genes: KLMA_20544

15245. symport: D-mannitol, H+ [e]<=>[c] (r_1338_3_rvs)
   H+ [cytoplasm] + D-mannitol [cytoplasm] => H+ [extracellular] + D-mannitol [extracellular]
   Genes: KLMA_10547

15246. antiport: D-mannitol vs H+ [e]<=>[c] (r_1436_19_rvs)
   H+ [cytoplasm] + D-mannitol [extracellular] => D-mannitol [cytoplasm] + H+ [extracellular]
   Genes: KLMA_20151

15247. symport: D-mannitol, H+ [e]<=>[c] (r_1338_4_rvs)
   H+ [cytoplasm] + D-mannitol [cytoplasm] => H+ [extracellular] + D-mannitol [extracellular]
   Genes: KLMA_50032

15248. antiport: D-mannitol vs H+ [e]<=>[c] (r_1436_1_rvs)
   H+ [cytoplasm] + D-mannitol [extracellular] => D-mannitol [cytoplasm] + H+ [extracellular]
   Genes: KLMA_80174

15249. symport: D-mannitol, H+ [e]<=>[c] (r_1338_5_rvs)
   H+ [cytoplasm] + D-mannitol [cytoplasm] => H+ [extracellular] + D-mannitol [extracellular]
   Genes: KLMA_80389

15250. antiport: D-mannitol vs H+ [e]<=>[c] (r_1436_20_rvs)
   H+ [cytoplasm] + D-mannitol [extracellular] => D-mannitol [cytoplasm] + H+ [extracellular]
   Genes: KLMA_40084

15251. symport: D-mannitol, H+ [e]<=>[c] (r_1338_6_rvs)
   H+ [cytoplasm] + D-mannitol [cytoplasm] => H+ [extracellular] + D-mannitol [extracellular]
   Genes: KLMA_70003

15252. antiport: D-mannitol vs H+ [e]<=>[c] (r_1436_21_rvs)
   H+ [cytoplasm] + D-mannitol [extracellular] => D-mannitol [cytoplasm] + H+ [extracellular]
   Genes: KLMA_50139

15253. symport: D-mannitol, H+ [e]<=>[c] (r_1338_7_rvs)
   H+ [cytoplasm] + D-mannitol [cytoplasm] => H+ [extracellular] + D-mannitol [extracellular]
   Genes: KLMA_80273

15254. antiport: D-mannitol vs H+ [e]<=>[c] (r_1436_2_rvs)
   H+ [cytoplasm] + D-mannitol [extracellular] => D-mannitol [cytoplasm] + H+ [extracellular]
   Genes: KLMA_10519

15255. symport: D-mannitol, H+ [e]<=>[c] (r_1338_8_rvs)
   H+ [cytoplasm] + D-mannitol [cytoplasm] => H+ [extracellular] + D-mannitol [extracellular]
   Genes: KLMA_50360

15256. antiport: D-mannitol vs H+ [e]<=>[c] (r_1436_3_rvs)
   H+ [cytoplasm] + D-mannitol [extracellular] => D-mannitol [cytoplasm] + H+ [extracellular]
   Genes: KLMA_10008

15257. symport: D-mannitol, H+ [e]<=>[c] (r_1338_9_rvs)
   H+ [cytoplasm] + D-mannitol [cytoplasm] => H+ [extracellular] + D-mannitol [extracellular]
   Genes: KLMA_50361

15258. antiport: D-mannitol vs H+ [e]<=>[c] (r_1436_4_rvs)
   H+ [cytoplasm] + D-mannitol [extracellular] => D-mannitol [cytoplasm] + H+ [extracellular]
   Genes: KLMA_10010

15259. antiport: D-mannitol vs H+ [e]<=>[c] (r_1436_10_fwd)
   D-mannitol [cytoplasm] + H+ [extracellular] => H+ [cytoplasm] + D-mannitol [extracellular]
   Genes: KLMA_30001

15260. antiport: D-mannitol vs H+ [e]<=>[c] (r_1436_5_rvs)
   H+ [cytoplasm] + D-mannitol [extracellular] => D-mannitol [cytoplasm] + H+ [extracellular]
   Genes: KLMA_40087

15261. antiport: D-mannitol vs H+ [e]<=>[c] (r_1436_11_fwd)
   D-mannitol [cytoplasm] + H+ [extracellular] => H+ [cytoplasm] + D-mannitol [extracellular]
   Genes: KLMA_50001

15262. antiport: D-mannitol vs H+ [e]<=>[c] (r_1436_6_rvs)
   H+ [cytoplasm] + D-mannitol [extracellular] => D-mannitol [cytoplasm] + H+ [extracellular]
   Genes: KLMA_10789

15263. antiport: D-mannitol vs H+ [e]<=>[c] (r_1436_12_fwd)
   D-mannitol [cytoplasm] + H+ [extracellular] => H+ [cytoplasm] + D-mannitol [extracellular]
   Genes: KLMA_50327

15264. antiport: D-mannitol vs H+ [e]<=>[c] (r_1436_7_rvs)
   H+ [cytoplasm] + D-mannitol [extracellular] => D-mannitol [cytoplasm] + H+ [extracellular]
   Genes: KLMA_40627

15265. antiport: D-mannitol vs H+ [e]<=>[c] (r_1436_13_fwd)
   D-mannitol [cytoplasm] + H+ [extracellular] => H+ [cytoplasm] + D-mannitol [extracellular]
   Genes: KLMA_60558

15266. antiport: D-mannitol vs H+ [e]<=>[c] (r_1436_8_rvs)
   H+ [cytoplasm] + D-mannitol [extracellular] => D-mannitol [cytoplasm] + H+ [extracellular]
   Genes: KLMA_80071

15267. antiport: D-mannitol vs H+ [e]<=>[c] (r_1436_14_fwd)
   D-mannitol [cytoplasm] + H+ [extracellular] => H+ [cytoplasm] + D-mannitol [extracellular]
   Genes: KLMA_70001

15268. antiport: D-mannitol vs H+ [e]<=>[c] (r_1436_9_rvs)
   H+ [cytoplasm] + D-mannitol [extracellular] => D-mannitol [cytoplasm] + H+ [extracellular]
   Genes: KLMA_10009

15269. antiport: D-mannitol vs H+ [e]<=>[c] (r_1436_15_fwd)
   D-mannitol [cytoplasm] + H+ [extracellular] => H+ [cytoplasm] + D-mannitol [extracellular]
   Genes: KLMA_50233

15270. antiport: D-mannitol vs H+ [e]<=>[c] (r_1436_16_fwd)
   D-mannitol [cytoplasm] + H+ [extracellular] => H+ [cytoplasm] + D-mannitol [extracellular]
   Genes: KLMA_30276

15271. antiport: D-mannitol vs H+ [e]<=>[c] (r_1436_17_fwd)
   D-mannitol [cytoplasm] + H+ [extracellular] => H+ [cytoplasm] + D-mannitol [extracellular]
   Genes: KLMA_40096

15272. antiport: D-mannitol vs H+ [e]<=>[c] (r_1436_18_fwd)
   D-mannitol [cytoplasm] + H+ [extracellular] => H+ [cytoplasm] + D-mannitol [extracellular]
   Genes: KLMA_20544

15273. antiport: D-mannitol vs H+ [e]<=>[c] (r_1436_19_fwd)
   D-mannitol [cytoplasm] + H+ [extracellular] => H+ [cytoplasm] + D-mannitol [extracellular]
   Genes: KLMA_20151

15274. antiport: D-mannitol vs H+ [e]<=>[c] (r_1436_1_fwd)
   D-mannitol [cytoplasm] + H+ [extracellular] => H+ [cytoplasm] + D-mannitol [extracellular]
   Genes: KLMA_80174

15275. antiport: D-mannitol vs H+ [e]<=>[c] (r_1436_20_fwd)
   D-mannitol [cytoplasm] + H+ [extracellular] => H+ [cytoplasm] + D-mannitol [extracellular]
   Genes: KLMA_40084

15276. antiport: D-mannitol vs H+ [e]<=>[c] (r_1436_21_fwd)
   D-mannitol [cytoplasm] + H+ [extracellular] => H+ [cytoplasm] + D-mannitol [extracellular]
   Genes: KLMA_50139

15277. antiport: D-mannitol vs H+ [e]<=>[c] (r_1436_2_fwd)
   D-mannitol [cytoplasm] + H+ [extracellular] => H+ [cytoplasm] + D-mannitol [extracellular]
   Genes: KLMA_10519

15278. antiport: D-mannitol vs H+ [e]<=>[c] (r_1436_3_fwd)
   D-mannitol [cytoplasm] + H+ [extracellular] => H+ [cytoplasm] + D-mannitol [extracellular]
   Genes: KLMA_10008

15279. antiport: D-mannitol vs H+ [e]<=>[c] (r_1436_4_fwd)
   D-mannitol [cytoplasm] + H+ [extracellular] => H+ [cytoplasm] + D-mannitol [extracellular]
   Genes: KLMA_10010

15280. antiport: D-mannitol vs H+ [e]<=>[c] (r_1436_5_fwd)
   D-mannitol [cytoplasm] + H+ [extracellular] => H+ [cytoplasm] + D-mannitol [extracellular]
   Genes: KLMA_40087

15281. antiport: D-mannitol vs H+ [e]<=>[c] (r_1436_6_fwd)
   D-mannitol [cytoplasm] + H+ [extracellular] => H+ [cytoplasm] + D-mannitol [extracellular]
   Genes: KLMA_10789

15282. antiport: D-mannitol vs H+ [e]<=>[c] (r_1436_7_fwd)
   D-mannitol [cytoplasm] + H+ [extracellular] => H+ [cytoplasm] + D-mannitol [extracellular]
   Genes: KLMA_40627

15283. antiport: D-mannitol vs H+ [e]<=>[c] (r_1436_8_fwd)
   D-mannitol [cytoplasm] + H+ [extracellular] => H+ [cytoplasm] + D-mannitol [extracellular]
   Genes: KLMA_80071

15284. antiport: D-mannitol vs H+ [e]<=>[c] (r_1436_9_fwd)
   D-mannitol [cytoplasm] + H+ [extracellular] => H+ [cytoplasm] + D-mannitol [extracellular]
   Genes: KLMA_10009

15285. active diffusion: decanoate [c]=>[e] (r_1227_1)
   ATP [cytoplasm] + H2O [cytoplasm] + decanoate [cytoplasm] => H+ [cytoplasm] + ADP [cytoplasm] + phosphate [cytoplasm] + decanoate [extracellular]
   Genes: KLMA_80322

15286. active diffusion: decanoate [e]=>[c] (r_1229_1)
   H2O [extracellular] + decanoate [extracellular] + ATP [extracellular] => decanoate [cytoplasm] + H+ [extracellular] + phosphate [extracellular] + ADP [extracellular]
   Genes: KLMA_80322

15287. active diffusion: decanoate [c]=>[e] (r_1227_10)
   ATP [cytoplasm] + H2O [cytoplasm] + decanoate [cytoplasm] => H+ [cytoplasm] + ADP [cytoplasm] + phosphate [cytoplasm] + decanoate [extracellular]
   Genes: KLMA_10811

15288. active diffusion: decanoate [e]=>[c] (r_1229_10)
   H2O [extracellular] + decanoate [extracellular] + ATP [extracellular] => decanoate [cytoplasm] + H+ [extracellular] + phosphate [extracellular] + ADP [extracellular]
   Genes: KLMA_10811

15289. active diffusion: decanoate [c]=>[e] (r_1227_11)
   ATP [cytoplasm] + H2O [cytoplasm] + decanoate [cytoplasm] => H+ [cytoplasm] + ADP [cytoplasm] + phosphate [cytoplasm] + decanoate [extracellular]
   Genes: KLMA_20093

15290. active diffusion: decanoate [e]=>[c] (r_1229_11)
   H2O [extracellular] + decanoate [extracellular] + ATP [extracellular] => decanoate [cytoplasm] + H+ [extracellular] + phosphate [extracellular] + ADP [extracellular]
   Genes: KLMA_20093

15291. active diffusion: decanoate [c]=>[e] (r_1227_12)
   ATP [cytoplasm] + H2O [cytoplasm] + decanoate [cytoplasm] => H+ [cytoplasm] + ADP [cytoplasm] + phosphate [cytoplasm] + decanoate [extracellular]
   Genes: KLMA_50087

15292. active diffusion: decanoate [e]=>[c] (r_1229_12)
   H2O [extracellular] + decanoate [extracellular] + ATP [extracellular] => decanoate [cytoplasm] + H+ [extracellular] + phosphate [extracellular] + ADP [extracellular]
   Genes: KLMA_50087

15293. active diffusion: decanoate [c]=>[e] (r_1227_13)
   ATP [cytoplasm] + H2O [cytoplasm] + decanoate [cytoplasm] => H+ [cytoplasm] + ADP [cytoplasm] + phosphate [cytoplasm] + decanoate [extracellular]
   Genes: KLMA_10353

15294. active diffusion: decanoate [e]=>[c] (r_1229_13)
   H2O [extracellular] + decanoate [extracellular] + ATP [extracellular] => decanoate [cytoplasm] + H+ [extracellular] + phosphate [extracellular] + ADP [extracellular]
   Genes: KLMA_10353

15295. active diffusion: decanoate [c]=>[e] (r_1227_14)
   ATP [cytoplasm] + H2O [cytoplasm] + decanoate [cytoplasm] => H+ [cytoplasm] + ADP [cytoplasm] + phosphate [cytoplasm] + decanoate [extracellular]
   Genes: KLMA_60294

15296. active diffusion: decanoate [e]=>[c] (r_1229_14)
   H2O [extracellular] + decanoate [extracellular] + ATP [extracellular] => decanoate [cytoplasm] + H+ [extracellular] + phosphate [extracellular] + ADP [extracellular]
   Genes: KLMA_60294

15297. active diffusion: decanoate [c]=>[e] (r_1227_15)
   ATP [cytoplasm] + H2O [cytoplasm] + decanoate [cytoplasm] => H+ [cytoplasm] + ADP [cytoplasm] + phosphate [cytoplasm] + decanoate [extracellular]
   Genes: KLMA_50195

15298. active diffusion: decanoate [e]=>[c] (r_1229_15)
   H2O [extracellular] + decanoate [extracellular] + ATP [extracellular] => decanoate [cytoplasm] + H+ [extracellular] + phosphate [extracellular] + ADP [extracellular]
   Genes: KLMA_50195

15299. active diffusion: decanoate [c]=>[e] (r_1227_16)
   ATP [cytoplasm] + H2O [cytoplasm] + decanoate [cytoplasm] => H+ [cytoplasm] + ADP [cytoplasm] + phosphate [cytoplasm] + decanoate [extracellular]
   Genes: KLMA_20731

15300. active diffusion: decanoate [e]=>[c] (r_1229_16)
   H2O [extracellular] + decanoate [extracellular] + ATP [extracellular] => decanoate [cytoplasm] + H+ [extracellular] + phosphate [extracellular] + ADP [extracellular]
   Genes: KLMA_20731

15301. active diffusion: decanoate [c]=>[e] (r_1227_17)
   ATP [cytoplasm] + H2O [cytoplasm] + decanoate [cytoplasm] => H+ [cytoplasm] + ADP [cytoplasm] + phosphate [cytoplasm] + decanoate [extracellular]
   Genes: KLMA_70202

15302. active diffusion: decanoate [e]=>[c] (r_1229_17)
   H2O [extracellular] + decanoate [extracellular] + ATP [extracellular] => decanoate [cytoplasm] + H+ [extracellular] + phosphate [extracellular] + ADP [extracellular]
   Genes: KLMA_70202

15303. active diffusion: decanoate [c]=>[e] (r_1227_18)
   ATP [cytoplasm] + H2O [cytoplasm] + decanoate [cytoplasm] => H+ [cytoplasm] + ADP [cytoplasm] + phosphate [cytoplasm] + decanoate [extracellular]
   Genes: KLMA_40309

15304. active diffusion: decanoate [e]=>[c] (r_1229_18)
   H2O [extracellular] + decanoate [extracellular] + ATP [extracellular] => decanoate [cytoplasm] + H+ [extracellular] + phosphate [extracellular] + ADP [extracellular]
   Genes: KLMA_40309

15305. active diffusion: decanoate [c]=>[e] (r_1227_19)
   ATP [cytoplasm] + H2O [cytoplasm] + decanoate [cytoplasm] => H+ [cytoplasm] + ADP [cytoplasm] + phosphate [cytoplasm] + decanoate [extracellular]
   Genes: KLMA_40459

15306. active diffusion: decanoate [e]=>[c] (r_1229_19)
   H2O [extracellular] + decanoate [extracellular] + ATP [extracellular] => decanoate [cytoplasm] + H+ [extracellular] + phosphate [extracellular] + ADP [extracellular]
   Genes: KLMA_40459

15307. active diffusion: decanoate [c]=>[e] (r_1227_2)
   ATP [cytoplasm] + H2O [cytoplasm] + decanoate [cytoplasm] => H+ [cytoplasm] + ADP [cytoplasm] + phosphate [cytoplasm] + decanoate [extracellular]
   Genes: KLMA_30456

15308. active diffusion: decanoate [e]=>[c] (r_1229_2)
   H2O [extracellular] + decanoate [extracellular] + ATP [extracellular] => decanoate [cytoplasm] + H+ [extracellular] + phosphate [extracellular] + ADP [extracellular]
   Genes: KLMA_30456

15309. active diffusion: decanoate [c]=>[e] (r_1227_3)
   ATP [cytoplasm] + H2O [cytoplasm] + decanoate [cytoplasm] => H+ [cytoplasm] + ADP [cytoplasm] + phosphate [cytoplasm] + decanoate [extracellular]
   Genes: KLMA_40511

15310. active diffusion: decanoate [e]=>[c] (r_1229_3)
   H2O [extracellular] + decanoate [extracellular] + ATP [extracellular] => decanoate [cytoplasm] + H+ [extracellular] + phosphate [extracellular] + ADP [extracellular]
   Genes: KLMA_40511

15311. active diffusion: decanoate [c]=>[e] (r_1227_4)
   ATP [cytoplasm] + H2O [cytoplasm] + decanoate [cytoplasm] => H+ [cytoplasm] + ADP [cytoplasm] + phosphate [cytoplasm] + decanoate [extracellular]
   Genes: KLMA_60198

15312. active diffusion: decanoate [e]=>[c] (r_1229_4)
   H2O [extracellular] + decanoate [extracellular] + ATP [extracellular] => decanoate [cytoplasm] + H+ [extracellular] + phosphate [extracellular] + ADP [extracellular]
   Genes: KLMA_60198

15313. active diffusion: decanoate [c]=>[e] (r_1227_5)
   ATP [cytoplasm] + H2O [cytoplasm] + decanoate [cytoplasm] => H+ [cytoplasm] + ADP [cytoplasm] + phosphate [cytoplasm] + decanoate [extracellular]
   Genes: KLMA_70295

15314. active diffusion: decanoate [e]=>[c] (r_1229_5)
   H2O [extracellular] + decanoate [extracellular] + ATP [extracellular] => decanoate [cytoplasm] + H+ [extracellular] + phosphate [extracellular] + ADP [extracellular]
   Genes: KLMA_70295

15315. active diffusion: decanoate [c]=>[e] (r_1227_6)
   ATP [cytoplasm] + H2O [cytoplasm] + decanoate [cytoplasm] => H+ [cytoplasm] + ADP [cytoplasm] + phosphate [cytoplasm] + decanoate [extracellular]
   Genes: KLMA_20626

15316. active diffusion: decanoate [e]=>[c] (r_1229_6)
   H2O [extracellular] + decanoate [extracellular] + ATP [extracellular] => decanoate [cytoplasm] + H+ [extracellular] + phosphate [extracellular] + ADP [extracellular]
   Genes: KLMA_20626

15317. active diffusion: decanoate [c]=>[e] (r_1227_7)
   ATP [cytoplasm] + H2O [cytoplasm] + decanoate [cytoplasm] => H+ [cytoplasm] + ADP [cytoplasm] + phosphate [cytoplasm] + decanoate [extracellular]
   Genes: KLMA_80337

15318. active diffusion: decanoate [e]=>[c] (r_1229_7)
   H2O [extracellular] + decanoate [extracellular] + ATP [extracellular] => decanoate [cytoplasm] + H+ [extracellular] + phosphate [extracellular] + ADP [extracellular]
   Genes: KLMA_80337

15319. active diffusion: decanoate [c]=>[e] (r_1227_8)
   ATP [cytoplasm] + H2O [cytoplasm] + decanoate [cytoplasm] => H+ [cytoplasm] + ADP [cytoplasm] + phosphate [cytoplasm] + decanoate [extracellular]
   Genes: KLMA_50550

15320. active diffusion: decanoate [e]=>[c] (r_1229_8)
   H2O [extracellular] + decanoate [extracellular] + ATP [extracellular] => decanoate [cytoplasm] + H+ [extracellular] + phosphate [extracellular] + ADP [extracellular]
   Genes: KLMA_50550

15321. active diffusion: decanoate [c]=>[e] (r_1227_9)
   ATP [cytoplasm] + H2O [cytoplasm] + decanoate [cytoplasm] => H+ [cytoplasm] + ADP [cytoplasm] + phosphate [cytoplasm] + decanoate [extracellular]
   Genes: KLMA_20424

15322. active diffusion: decanoate [e]=>[c] (r_1229_9)
   H2O [extracellular] + decanoate [extracellular] + ATP [extracellular] => decanoate [cytoplasm] + H+ [extracellular] + phosphate [extracellular] + ADP [extracellular]
   Genes: KLMA_20424

15323. active diffusion: decanoate [c]=>[m] (r_1228_1)
   H2O [mitochondrion] + ATP [mitochondrion] + decanoate [cytoplasm] => H+ [mitochondrion] + ADP [mitochondrion] + phosphate [mitochondrion] + decanoate [mitochondrion]
   Genes: KLMA_10257